Pathway: Metabolic pathways - Pseudomonas hormoni (part 6 of 7)
KEGG pathway phom01100
Organism: Pseudomonas hormoni (Prokaryotes > Bacteria > other Gammaproteobacteria > Pseudomonas)
Projected from a reference pathway through KEGG orthologs, so not all of it need apply to this organism.
Only part of this genome's gene assignments is listed here.

[Further reactions]
Phenylacetic acid <=> Phenylacetaldehyde. Phenylacetaldehyde + NAD+ + H2O <=> Phenylacetic acid + NADH + H+ (R02536, EC 1.2.1.39). Catalysed by phenylacetaldehyde dehydrogenase: KJF94_17260.
L-Phenylalanine <=> 2-Phenylacetamide. L-Phenylalanine + Oxygen <=> 2-Phenylacetamide + CO2 (R00698, EC 1.11.1.21). Catalysed by catalase-peroxidase: katG (KJF94_09085).
4-Hydroxyphenylacetaldehyde <=> 4-Hydroxyphenylacetate. 4-Hydroxyphenylacetaldehyde + NAD+ + H2O <=> 4-Hydroxyphenylacetate + NADH + H+ (R02695, EC 1.2.1.39). Catalysed by phenylacetaldehyde dehydrogenase: KJF94_17260.
Mandelonitrile <=> Prunasin. Prunasin + H2O <=> Mandelonitrile + D-Glucose (R02558, EC 3.2.1.21). Catalysed by beta-glucosidase: bglX (KJF94_03435).
Prunasin <=> Amygdalin. Prunasin + D-Glucose <=> Amygdalin + H2O (R02985, EC 3.2.1.21). Catalysed by beta-glucosidase: bglX.
Quercetin <=> Isoquercitrin. Isoquercitrin + H2O <=> Quercetin + beta-D-Glucose (R13065, EC 3.2.1.21). Catalysed by beta-glucosidase: bglX.
4-Coumaryl alcohol <=> p-Hydroxyphenyl lignin (R04007, EC 1.11.1.21). Catalysed by catalase-peroxidase: katG.
Coniferyl alcohol <=> Guaiacyl lignin (R02596, EC 1.11.1.21). Catalysed by catalase-peroxidase: katG.
Sinapyl alcohol <=> Syringyl lignin (R03919, EC 1.11.1.21). Catalysed by catalase-peroxidase: katG.
Itaconate <=> Itaconyl-CoA. ATP + Itaconate + CoA <=> ADP + Orthophosphate + Itaconyl-CoA (R02404, EC 6.2.1.5). Catalysed by succinyl-CoA synthetase alpha subunit: sucD; succinyl-CoA synthetase beta subunit: sucC.
GTP <=> GMP. GTP + H2O <=> GMP + Diphosphate (R00426, EC 3.6.1.9). Catalysed by nucleoside triphosphate diphosphatase: mazG.
GTP <=> Guanosine 3'-diphosphate 5'-triphosphate. ATP + GTP <=> AMP + Guanosine 3'-diphosphate 5'-triphosphate (R00429, EC 2.7.6.5). Catalysed by GTP pyrophosphokinase: relA (KJF94_19185); GTP diphosphokinase / guanosine-3',5'-bis(diphosphate) 3'-diphosphatase: spoT (KJF94_25840).
Guanosine 3',5'-bis(diphosphate) <=> GDP. Guanosine 3',5'-bis(diphosphate) + H2O <=> GDP + Diphosphate (R00336, EC 3.1.7.2). Catalysed by GTP diphosphokinase / guanosine-3',5'-bis(diphosphate) 3'-diphosphatase: spoT.
GDP <=> GTP. GTP + Pyruvate <=> GDP + Phosphoenolpyruvate (R00430, EC 2.7.1.40). Catalysed by pyruvate kinase: pyk.
Xanthosine 5'-phosphate <=> Xanthosine. Xanthosine 5'-phosphate + H2O <=> Xanthosine + Orthophosphate (R02719, EC 3.1.3.5). Catalysed by 5'-nucleotidase: KJF94_16205; 5'/3'-nucleotidase: surE.
Xanthosine <=> Xanthine. Xanthosine + Orthophosphate <=> Xanthine + alpha-D-Ribose 1-phosphate (R02297, EC 2.4.2.1). Catalysed by purine/pyrimidine-nucleoside phosphorylase: KJF94_17640.
dGTP <=> dGMP. dGTP + H2O <=> dGMP + Diphosphate (R01855, EC 3.6.1.-). Catalysed by XTP/dITP diphosphohydrolase: rdgB (KJF94_24750).
Deoxyguanosine <=> dGMP. dGMP + H2O <=> Deoxyguanosine + Orthophosphate (R01968, EC 3.1.3.5). Catalysed by 5'-nucleotidase: KJF94_16205; 5'/3'-nucleotidase: surE.
Tetrahydrofolate <=> 10-Formyltetrahydrofolate. 10-Formyltetrahydrofolate + H2O <=> Formate + Tetrahydrofolate (R00944, EC 3.5.1.10). Catalysed by formyltetrahydrofolate deformylase: purU (KJF94_20385), purU (KJF94_24200).
Tetrahydrofolate <=> 10-Formyltetrahydrofolate. L-Methionyl-tRNA + 10-Formyltetrahydrofolate <=> Tetrahydrofolate + N-Formylmethionyl-tRNA (R03940, EC 2.1.2.9). Catalysed by methionyl-tRNA formyltransferase: fmt (KJF94_26645).
Tetrahydrofolate <=> 5,10-Methenyltetrahydrofolate. 5'-Phosphoribosylglycinamide + 5,10-Methenyltetrahydrofolate + H2O <=> 5'-Phosphoribosyl-N-formylglycinamide + Tetrahydrofolate (R04326, EC 2.1.2.2). Catalysed by phosphoribosylglycinamide formyltransferase 1: purN.
Thiosulfate <=> Sulfite. Thiosulfate + Cyanide ion <=> Sulfite + Thiocyanate (R01931, EC 2.8.1.1). Catalysed by thiosulfate sulfurtransferase: glpE (KJF94_23875).
AMP <=> Adenine. AMP + H2O <=> Adenine + D-Ribose 5-phosphate (R00182, EC 3.2.2.4). Catalysed by AMP nucleosidase: amn (KJF94_22860); pyrimidine/purine-5'-nucleotide nucleosidase: KJF94_14180.
Adenosine <=> Adenine. Adenosine + Orthophosphate <=> Adenine + alpha-D-Ribose 1-phosphate (R01561, EC 2.4.2.1). Catalysed by purine-nucleoside/S-methyl-5'-thioadenosine phosphorylase / adenosine deaminase: pgeF; purine/pyrimidine-nucleoside phosphorylase: KJF94_17640.
ATP <=> AMP. ATP + H2O <=> AMP + Diphosphate (R00087, EC 3.6.1.9). Catalysed by nucleoside triphosphate diphosphatase: mazG.
3',5'-Cyclic AMP <=> AMP. 3',5'-Cyclic AMP + H2O <=> AMP (R00191, EC 3.1.4.53). Catalysed by 3',5'-cyclic-AMP phosphodiesterase: cpdA (KJF94_29120).
dATP <=> dADP. dATP + Pyruvate <=> dADP + Phosphoenolpyruvate (R01138, EC 2.7.1.40). Catalysed by pyruvate kinase: pyk.
dADP <=> dAMP. ATP + dAMP <=> ADP + dADP (R01547, EC 2.7.4.3). Catalysed by adenylate kinase: adk.
dAMP <=> Deoxyadenosine. dAMP + H2O <=> Deoxyadenosine + Orthophosphate (R02088, EC 3.1.3.5). Catalysed by 5'-nucleotidase: KJF94_16205; 5'/3'-nucleotidase: surE.
Dimethyl sulfone <=> Methanesulfonic acid. Dimethyl sulfone + 2 Reduced FMN + 2 Oxygen <=> Methanesulfonic acid + Formaldehyde + 2 FMN + 2 H2O (R10203, EC 1.14.14.35). Catalysed by dimethylsulfone monooxygenase: sfnG (KJF94_11840).
Methanesulfonic acid <=> Sulfite. Methanesulfonic acid + Reduced FMN + Oxygen <=> FMN + Sulfite + H2O + Formaldehyde (R10206, EC 1.14.14.34, 1.14.14.5). Catalysed by FMN reductase: msuE (KJF94_17420), ssuE (KJF94_25175); alkanesulfonate monooxygenase: ssuD (KJF94_17425), ssuD (KJF94_25165).
Cob(I)yrinate a,c diamide <=> Adenosyl cobyrinate a,c diamide. Cob(I)yrinate a,c diamide + ATP <=> Adenosyl cobyrinate a,c diamide + Triphosphate (R05220, EC 2.5.1.17). Catalysed by cob(I)alamin adenosyltransferase: cobO.
Hypoxanthine <=> Adenine. Adenine + H2O <=> Hypoxanthine + Ammonia (R01244, EC 3.5.4.2). Catalysed by adenine deaminase: KJF94_29955.
Dimethylallyl diphosphate <=> tRNA containing 6-isopentenyladenosine. Dimethylallyl diphosphate + tRNA adenine <=> Diphosphate + tRNA containing 6-isopentenyladenosine (R01122, EC 2.5.1.75). Catalysed by tRNA dimethylallyltransferase: miaA (KJF94_29245).
3-Methyl-2-oxobutanoic acid <=> L-Valine. L-Valine + Pyruvate <=> 3-Methyl-2-oxobutanoic acid + L-Alanine (R01215, EC 2.6.1.66). Catalysed by alanine-synthesizing transaminase: KJF94_17800.
3-Methyl-2-oxobutanoic acid <=> [Dihydrolipoyllysine-residue (2-methylpropanoyl)transferase] S-(2-methylpropanoyl)dihydrolipoyllysine. 3-Methyl-2-oxobutanoic acid + Enzyme N6-(lipoyl)lysine <=> [Dihydrolipoyllysine-residue (2-methylpropanoyl)transferase] S-(2-methylpropanoyl)dihydrolipoyllysine + CO2 (R01701, EC 1.2.4.4). Catalysed by 2-oxoisovalerate dehydrogenase E1 component subunit beta: KJF94_12850.
2-Oxobutanoate <=> 2-(alpha-Hydroxypropyl)thiamine diphosphate. 2-Oxobutanoate + Thiamin diphosphate <=> 2-(alpha-Hydroxypropyl)thiamine diphosphate + CO2 (R10996, EC 1.2.4.4). Catalysed by 2-oxoisovalerate dehydrogenase E1 component subunit beta: KJF94_12850.
2-(alpha-Hydroxypropyl)thiamine diphosphate <=> Enzyme N6-(S-propyldihydrolipoyl)lysine. 2-(alpha-Hydroxypropyl)thiamine diphosphate + Enzyme N6-(lipoyl)lysine <=> Enzyme N6-(S-propyldihydrolipoyl)lysine + Thiamin diphosphate (R10997, EC 1.2.4.4). Catalysed by 2-oxoisovalerate dehydrogenase E1 component subunit beta: KJF94_12850.
(S)-3-Methyl-2-oxopentanoic acid <=> [Dihydrolipoyllysine-residue (2-methylpropanoyl)transferase] S-(2-methylbutanoyl)dihydrolipoyllysine. (S)-3-Methyl-2-oxopentanoic acid + Enzyme N6-(lipoyl)lysine <=> [Dihydrolipoyllysine-residue (2-methylpropanoyl)transferase] S-(2-methylbutanoyl)dihydrolipoyllysine + CO2 (R04225, EC 1.2.4.4). Catalysed by 2-oxoisovalerate dehydrogenase E1 component subunit beta: KJF94_12850.
(S)-2-Methylbutanoyl-CoA <=> [Dihydrolipoyllysine-residue (2-methylpropanoyl)transferase] S-(2-methylbutanoyl)dihydrolipoyllysine. (S)-2-Methylbutanoyl-CoA + Enzyme N6-(dihydrolipoyl)lysine <=> CoA + [Dihydrolipoyllysine-residue (2-methylpropanoyl)transferase] S-(2-methylbutanoyl)dihydrolipoyllysine (R03174, EC 2.3.1.168). Catalysed by 2-oxoisovalerate dehydrogenase E2 component (dihydrolipoyl transacylase): KJF94_12855.
D-Fructose 1-phosphate <=> Glycerone phosphate. D-Fructose 1-phosphate <=> Glycerone phosphate + D-Glyceraldehyde (R02568, EC 4.1.2.13). Catalysed by fructose-bisphosphate aldolase, class II: fba.
D-Fructose 1-phosphate <=> D-Fructose 1,6-bisphosphate. ATP + D-Fructose 1-phosphate <=> ADP + D-Fructose 1,6-bisphosphate (R13203, EC 2.7.1.56). Catalysed by 1-phosphofructokinase: pfkB (KJF94_00790).
alpha-D-Glucose <=> beta-D-Glucose (R01602, EC 5.1.3.3). Catalysed by aldose 1-epimerase: KJF94_12715.
beta-D-Glucose <=> beta-D-Glucose 6-phosphate. ATP + beta-D-Glucose <=> ADP + beta-D-Glucose 6-phosphate (R01600, EC 2.7.1.2). Catalysed by glucokinase: KJF94_20000.
CTP <=> CMP. CTP + H2O <=> CMP + Diphosphate (R00515, EC 3.6.1.9, 3.6.1.-). Catalysed by nucleoside triphosphate diphosphatase: mazG; nucleoside triphosphate pyrophosphatase: maf (KJF94_01025).
CMP <=> Cytosine. CMP + H2O <=> Cytosine + D-Ribose 5-phosphate (R00510, EC 3.2.2.10). Catalysed by pyrimidine/purine-5'-nucleotide nucleosidase: KJF94_14180.
CMP <=> Cytidine. CMP + H2O <=> Cytidine + Orthophosphate (R00511, EC 3.1.3.5). Catalysed by 5'-nucleotidase: KJF94_16205; 5'/3'-nucleotidase: surE.
Uracil <=> Cytosine. Cytosine + H2O <=> Uracil + Ammonia (R00974, EC 3.5.4.1). Catalysed by cytosine/creatinine deaminase: codA (KJF94_16925).
Cytidine <=> Cytosine. Cytidine + Orthophosphate <=> Cytosine + alpha-D-Ribose 1-phosphate (R02296, EC 2.4.2.2). Catalysed by purine/pyrimidine-nucleoside phosphorylase: KJF94_17640.
CDP <=> CMP. ATP + CMP <=> ADP + CDP (R00512, EC 2.7.4.25). Catalysed by CMP/dCMP kinase: cmk (KJF94_05370).
dCTP <=> dUTP. dCTP + H2O <=> dUTP + Ammonia (R02325, EC 3.5.4.13). Catalysed by dCTP deaminase: KJF94_03005.
L-Serine <=> D-Serine (R00589, EC 5.1.1.10). Catalysed by amino-acid racemase: KJF94_10410.
Chitobiose <=> N-Acetyl-D-glucosamine. Chitobiose + H2O <=> 2 N-Acetyl-D-glucosamine (R00022, EC 3.2.1.52). Catalysed by beta-N-acetylhexosaminidase: nagZ (KJF94_06320).
Uroporphyrinogen I <=> Coproporphyrinogen I. Uroporphyrinogen I <=> Coproporphyrinogen I + 4 CO2 (R04972, EC 4.1.1.37). Catalysed by uroporphyrinogen decarboxylase: hemE.
Heme <=> Heme O. Heme + H2O + trans,trans-Farnesyl diphosphate <=> Heme O + Diphosphate (R07411, EC 2.5.1.141). Catalysed by heme o synthase: cyoE (KJF94_01615), KJF94_26905.
Heme O <=> Heme A. Heme O + H2O + 2 Acceptor <=> Heme A + 2 Reduced acceptor (R07412, EC 1.17.99.9). Catalysed by heme a synthase: KJF94_26910.
Hydroxyproline <=> L-1-Pyrroline-3-hydroxy-5-carboxylate. Hydroxyproline + NAD+ <=> L-1-Pyrroline-3-hydroxy-5-carboxylate + NADH + H+ (R03291, EC 1.5.1.2). Catalysed by pyrroline-5-carboxylate reductase: KJF94_24725.
Hydroxyproline <=> L-1-Pyrroline-3-hydroxy-5-carboxylate. Hydroxyproline + NADP+ <=> L-1-Pyrroline-3-hydroxy-5-carboxylate + NADPH + H+ (R03293, EC 1.5.1.2). Catalysed by pyrroline-5-carboxylate reductase: KJF94_24725.
alpha-D-Ribose 1-phosphate <=> D-Ribose 5-phosphate (R01057, EC 5.4.2.2). Catalysed by phosphoglucomutase: pgm; phosphomannomutase / phosphoglucomutase: KJF94_25775.
UMP <=> UTP. UTP + H2O <=> UMP + Diphosphate (R00662, EC 3.6.1.9, 3.6.1.-). Catalysed by nucleoside triphosphate diphosphatase: mazG; nucleoside triphosphate pyrophosphatase: maf; UTP pyrophosphatase: KJF94_24430.
UMP <=> Uridine. UMP + H2O <=> Uridine + Orthophosphate (R00963, EC 3.1.3.5). Catalysed by 5'-nucleotidase: KJF94_16205; 5'/3'-nucleotidase: surE.
UMP <=> Uracil. UMP + Diphosphate <=> Uracil + 5-Phospho-alpha-D-ribose 1-diphosphate (R00966, EC 2.4.2.9). Catalysed by uracil phosphoribosyltransferase: upp (KJF94_21620); pyrimidine operon attenuation protein / uracil phosphoribosyltransferase: pyrR (KJF94_24685).
UMP <=> Uracil. UMP + H2O <=> Uracil + D-Ribose 5-phosphate (R12955, EC 3.2.2.10). Catalysed by pyrimidine/purine-5'-nucleotide nucleosidase: KJF94_14180.
Thiamin diphosphate <=> Thiamin monophosphate. Thiamin diphosphate + H2O <=> Thiamin monophosphate + Orthophosphate (R00615, EC 3.6.1.-). Catalysed by ribosome biogenesis GTPase / thiamine phosphate phosphatase: rsgA.
Thiamin diphosphate <=> Thiamin triphosphate. Thiamin diphosphate + ADP <=> Thiamin triphosphate + AMP (R11319, EC 2.7.4.3). Catalysed by adenylate kinase: adk.
Menaquinone <=> Menaquinol. Menaquinone + H+ + NADH <=> Menaquinol + NAD+ (R02964, EC 1.6.5.2). Catalysed by NAD(P)H dehydrogenase (quinone): KJF94_09155, KJF94_14575; NAD(P)H dehydrogenase (quinone): KJF94_07505, wrbA (KJF94_11350), wrbA (KJF94_19240); NAD(P)H dehydrogenase (quinone): KJF94_11570, KJF94_18460.
4-Hydroxybenzoate <=> 3,4-Dihydroxybenzoate. 4-Hydroxybenzoate + Oxygen + NADPH + H+ <=> 3,4-Dihydroxybenzoate + NADP+ + H2O (R01298, EC 1.14.13.2). Catalysed by p-hydroxybenzoate 3-monooxygenase: pobA (KJF94_20560).
2-Polyprenyl-6-methoxyphenol <=> 2-Polyprenyl-6-methoxy-1,4-benzoquinone. 2-Polyprenyl-6-methoxyphenol + Oxygen <=> 2-Polyprenyl-6-methoxy-1,4-benzoquinone + H2O (R08773, EC 1.14.13.-). Catalysed by 2-octaprenyl-6-methoxyphenol hydroxylase: ubiH.
2-Polyprenyl-6-methoxy-1,4-benzoquinone <=> 2-Polyprenyl-3-methyl-6-methoxy-1,4-benzoquinone. 2-Polyprenyl-6-methoxy-1,4-benzoquinone + S-Adenosyl-L-methionine <=> 2-Polyprenyl-3-methyl-6-methoxy-1,4-benzoquinone + S-Adenosyl-L-homocysteine (R08774). Catalysed by demethylmenaquinone methyltransferase / 2-methoxy-6-polyprenyl-1,4-benzoquinol methylase: ubiE.
2-Polyprenyl-3-methyl-6-methoxy-1,4-benzoquinone <=> 2-Polyprenyl-3-methyl-5-hydroxy-6-methoxy-1,4-benzoquinone. 2-Polyprenyl-3-methyl-6-methoxy-1,4-benzoquinone + Reduced acceptor + Oxygen <=> 2-Polyprenyl-3-methyl-5-hydroxy-6-methoxy-1,4-benzoquinone + Acceptor + H2O (R08775, EC 1.14.13.-). Catalysed by 3-demethoxyubiquinol 3-hydroxylase: coq7.
Links Ubiquinol and Ubiquinone. 2 Ubiquinol + Oxygen + 4 H+ <=> 2 Ubiquinone + 2 H2O + 4 H+ (R11325, EC 7.1.1.7). Catalysed by cytochrome bd ubiquinol oxidase subunit I: KJF94_14640, KJF94_22640; cytochrome bd ubiquinol oxidase subunit II: KJF94_14635, cydB (KJF94_22635).
Links Ubiquinol and Ubiquinone. 2 Ubiquinol + Oxygen + 8 H+ <=> 2 Ubiquinone + 2 H2O + 8 H+ (R11335, EC 7.1.1.3). Catalysed by cytochrome o ubiquinol oxidase subunit II: cyoA (KJF94_01595); cytochrome o ubiquinol oxidase subunit I: cyoB (KJF94_01600).
meso-2,6-Diaminoheptanedioate <=> UDP-N-acetylmuramoyl-L-alanyl-gamma-D-glutamyl-meso-2,6-diaminopimelate. ATP + UDP-N-acetylmuramoyl-L-alanyl-D-glutamate + meso-2,6-Diaminoheptanedioate <=> ADP + Orthophosphate + UDP-N-acetylmuramoyl-L-alanyl-gamma-D-glutamyl-meso-2,6-diaminopimelate (R02788, EC 6.3.2.13). Catalysed by UDP-N-acetylmuramoyl-L-alanyl-D-glutamate--2,6-diaminopimelate ligase: KJF94_21370.
UDP-N-acetylmuramoyl-L-alanyl-gamma-D-glutamyl-meso-2,6-diaminopimelate <=> UDP-N-acetylmuramoyl-L-alanyl-D-glutamyl-6-carboxy-L-lysyl-D-alanyl-D-alanine. ATP + UDP-N-acetylmuramoyl-L-alanyl-gamma-D-glutamyl-meso-2,6-diaminopimelate + D-Alanyl-D-alanine <=> ADP + Orthophosphate + UDP-N-acetylmuramoyl-L-alanyl-D-glutamyl-6-carboxy-L-lysyl-D-alanyl-D-alanine (R04617, EC 6.3.2.10). Catalysed by UDP-N-acetylmuramoyl-tripeptide--D-alanyl-D-alanine ligase: KJF94_21365.
UDP-N-acetylmuramoyl-L-alanyl-D-glutamyl-6-carboxy-L-lysyl-D-alanyl-D-alanine <=> Undecaprenyl-diphospho-N-acetylmuramoyl-L-alanyl-D-glutamyl-meso-2,6-diaminopimeloyl-D-alanyl-D-alanine. UDP-N-acetylmuramoyl-L-alanyl-D-glutamyl-6-carboxy-L-lysyl-D-alanyl-D-alanine + di-trans,poly-cis-Undecaprenyl phosphate <=> UMP + Undecaprenyl-diphospho-N-acetylmuramoyl-L-alanyl-D-glutamyl-meso-2,6-diaminopimeloyl-D-alanyl-D-alanine (R05630, EC 2.7.8.13). Catalysed by phospho-N-acetylmuramoyl-pentapeptide-transferase: mraY (KJF94_21360).
Undecaprenyl-diphospho-N-acetylmuramoyl-L-alanyl-D-glutamyl-meso-2,6-diaminopimeloyl-D-alanyl-D-alanine <=> Undecaprenyl-diphospho-N-acetylmuramoyl-(N-acetylglucosamine)-L-alanyl-D-glutamyl-meso-2,6-diaminopimeloyl-D-alanyl-D-alanine. Undecaprenyl-diphospho-N-acetylmuramoyl-L-alanyl-D-glutamyl-meso-2,6-diaminopimeloyl-D-alanyl-D-alanine + UDP-N-acetyl-alpha-D-glucosamine <=> Undecaprenyl-diphospho-N-acetylmuramoyl-(N-acetylglucosamine)-L-alanyl-D-glutamyl-meso-2,6-diaminopimeloyl-D-alanyl-D-alanine + UDP (R05032, EC 2.4.1.227). Catalysed by UDP-N-acetylglucosamine--N-acetylmuramyl-(pentapeptide) pyrophosphoryl-undecaprenol N-acetylglucosamine transferase: murG (KJF94_21345).
UDP-glucose <=> D-Glucose 1-phosphate. UDP-glucose + H2O <=> UMP + D-Glucose 1-phosphate (R00287, EC 3.6.1.9). Catalysed by nucleoside triphosphate diphosphatase: mazG.
Cellobiose <=> D-Glucose. Cellobiose + H2O <=> 2 D-Glucose (R00306, EC 3.2.1.21). Catalysed by beta-glucosidase: bglX.
Cellodextrin <=> Cellobiose. Cellodextrin + (n-2) H2O <=> (n-2) D-Glucose + Cellobiose (R02887, EC 3.2.1.21). Catalysed by beta-glucosidase: bglX.
beta-D-Glucoside <=> D-Glucose. beta-D-Glucoside + H2O <=> D-Glucose + ROH (R03527, EC 3.2.1.21). Catalysed by beta-glucosidase: bglX.
D-Glucuronolactone <=> D-Glucarate. D-Glucuronolactone + NAD+ + 2 H2O <=> D-Glucarate + NADH + H+ (R02957, EC 1.2.1.3). Catalysed by aldehyde dehydrogenase (NAD+): KJF94_14750.
5-Dehydro-4-deoxy-D-glucarate <=> 2,5-Dioxopentanoate. 5-Dehydro-4-deoxy-D-glucarate <=> 2,5-Dioxopentanoate + H2O + CO2 (R02279, EC 4.2.1.41). Catalysed by 5-dehydro-4-deoxyglucarate dehydratase: kdgD (KJF94_00955).
L-Lyxonate <=> 2-Dehydro-3-deoxy-L-arabinonate. L-Lyxonate <=> 2-Dehydro-3-deoxy-L-arabinonate + H2O (R12761, EC 4.2.1.176). Catalysed by L-lyxonate dehydratase: KJF94_04080.
Toluate <=> cis-1,2-Dihydroxy-4-methylcyclohexa-3,5-diene-1-carboxylate. Toluate + Oxygen + NADPH + H+ <=> cis-1,2-Dihydroxy-4-methylcyclohexa-3,5-diene-1-carboxylate + NADP+ (R05291, EC 1.14.12.-). Catalysed by benzoate/toluate 1,2-dioxygenase subunit alpha: benA; benzoate/toluate 1,2-dioxygenase subunit beta: benB.
Indole-3-acetaldehyde <=> Indole-3-acetate. Indole-3-acetaldehyde + NAD+ + H2O <=> Indole-3-acetate + NADH + H+ (R02678, EC 1.2.1.3). Catalysed by aldehyde dehydrogenase (NAD+): KJF94_14750.
(Indol-3-yl)acetamide <=> Indole-3-acetate. (Indol-3-yl)acetamide + H2O <=> Indole-3-acetate + Ammonia (R03096, EC 3.5.1.4). Catalysed by amidase: KJF94_15275.
3-Indoleacetonitrile <=> Indole-3-acetate. 3-Indoleacetonitrile + 2 H2O <=> Indole-3-acetate + Ammonia (R03093, EC 3.5.5.1). Catalysed by nitrilase: KJF94_13100.
4-Hydroxybenzoyl-CoA <=> 4-Hydroxybenzoate. 4-Hydroxybenzoyl-CoA + H2O <=> 4-Hydroxybenzoate + CoA (R01301, EC 3.1.2.23). Catalysed by 4-hydroxybenzoyl-CoA thioesterase: ybgC (KJF94_20235).
3,4-Dihydroxyphenylacetaldehyde <=> 3,4-Dihydroxyphenylacetate. 3,4-Dihydroxyphenylacetaldehyde + NAD+ + H2O <=> 3,4-Dihydroxyphenylacetate + NADH + H+ (R03300, EC 1.2.1.39). Catalysed by phenylacetaldehyde dehydrogenase: KJF94_17260.
L-Formylkynurenine <=> Formylanthranilate. L-Formylkynurenine + H2O <=> Formylanthranilate + L-Alanine (R03936, EC 3.7.1.3). Catalysed by kynureninase: kynU.
Formylanthranilate <=> Anthranilate. Formylanthranilate + H2O <=> Formate + Anthranilate (R00988, EC 3.5.1.9). Catalysed by arylformamidase: kynB.
Anthranilate <=> L-Kynurenine. L-Kynurenine + H2O <=> Anthranilate + L-Alanine (R00987, EC 3.7.1.3). Catalysed by kynureninase: kynU.
3-Hydroxyanthranilate <=> Cinnavalininate. 2 3-Hydroxyanthranilate + 4 Oxygen <=> Cinnavalininate + 2 Superoxide + 2 Hydrogen peroxide + 2 H+ (R02670, EC 1.11.1.21, 1.11.1.6). Catalysed by catalase: KJF94_18735; catalase-peroxidase: katG.
Nicotinate D-ribonucleotide <=> Nicotinate. Nicotinate D-ribonucleotide + Diphosphate + ADP + Orthophosphate <=> Nicotinate + 5-Phospho-alpha-D-ribose 1-diphosphate + ATP + H2O + H+ (R01724, EC 6.3.4.21). Catalysed by nicotinate phosphoribosyltransferase: pncB (KJF94_29380).
Nicotinate D-ribonucleotide <=> Deamino-NAD+. Deamino-NAD+ + H2O <=> AMP + Nicotinate D-ribonucleotide (R03004, EC 3.6.1.22, 3.6.1.9). Catalysed by NAD+ diphosphatase: nudC (KJF94_11855); nucleoside triphosphate diphosphatase: mazG.
Nicotinate D-ribonucleotide <=> Nicotinate D-ribonucleoside. Nicotinate D-ribonucleotide + H2O <=> Nicotinate D-ribonucleoside + Orthophosphate (R03346, EC 3.1.3.5). Catalysed by 5'-nucleotidase: KJF94_16205; 5'/3'-nucleotidase: surE.
NAD+ <=> NADP+. NADPH + NAD+ <=> NADP+ + NADH (R00112, EC 1.6.1.1). Catalysed by NAD(P) transhydrogenase: sthA (KJF94_06360).
dGDP <=> dGTP. dGTP + Pyruvate <=> dGDP + Phosphoenolpyruvate (R01858, EC 2.7.1.40). Catalysed by pyruvate kinase: pyk.
dGDP <=> dGMP. ATP + dGMP <=> ADP + dGDP (R02090, EC 2.7.4.8). Catalysed by guanylate kinase: gmk.
dCDP <=> dCMP. ATP + dCMP <=> ADP + dCDP (R01665, EC 2.7.4.25). Catalysed by CMP/dCMP kinase: cmk.
Links Enzyme N6-(lipoyl)lysine + 4-Methyl-2-oxopentanoate and [Dihydrolipoyllysine-residue (2-methylpropanoyl)transferase] S-(3-methylbutanoyl)dihydrolipoyllysine. 4-Methyl-2-oxopentanoate + Enzyme N6-(lipoyl)lysine <=> [Dihydrolipoyllysine-residue (2-methylpropanoyl)transferase] S-(3-methylbutanoyl)dihydrolipoyllysine + CO2 (R01702, EC 1.2.4.4). Catalysed by 2-oxoisovalerate dehydrogenase E1 component subunit beta: KJF94_12850.
GDP-mannose <=> GDP-D-mannuronate. GDP-mannose + H2O + 2 NAD+ <=> GDP-D-mannuronate + 2 NADH + 2 H+ (R00880, EC 1.1.1.132). Catalysed by GDP-mannose 6-dehydrogenase: KJF94_01550, KJF94_13595.
GDP-D-mannuronate <=> (beta-D-Mannuronate)n. GDP-D-mannuronate + (beta-D-Mannuronate)n <=> (beta-D-Mannuronate)n + GDP (R08692, EC 2.4.1.33). Catalysed by mannuronan synthase: KJF94_01540.
(beta-D-Mannuronate)n <=> (Alginate)n (R08693, EC 5.1.3.37). Catalysed by mannuronan 5-epimerase: algG (KJF94_01525), algG (KJF94_13620).
L-Alanine <=> D-Alanine (R00401, EC 5.1.1.1). Catalysed by alanine racemase: alr (KJF94_25685).
(1R,6S)-1,6-Dihydroxycyclohexa-2,4-diene-1-carboxylate <=> Benzoate. Benzoate + NADPH + H+ + Oxygen <=> (1R,6S)-1,6-Dihydroxycyclohexa-2,4-diene-1-carboxylate + NADP+ (R05622, EC 1.14.12.10). Catalysed by benzoate/toluate 1,2-dioxygenase subunit alpha: benA; benzoate/toluate 1,2-dioxygenase subunit beta: benB.
Formate <=> CO2. Formate + NAD+ <=> H+ + CO2 + NADH (R00519, EC 1.17.1.9). Catalysed by formate dehydrogenase major subunit: fdhF (KJF94_01780), fdnG (KJF94_10995).
L-Citrulline <=> L-Arginine. L-Arginine + H2O <=> L-Citrulline + Ammonia (R00552, EC 3.5.3.6). Catalysed by arginine deiminase: arcA (KJF94_20070).
4-Guanidinobutanamide <=> 4-Guanidinobutanoate. 4-Guanidinobutanamide + H2O <=> 4-Guanidinobutanoate + Ammonia (R03180, EC 3.5.1.4). Catalysed by amidase: KJF94_15275.
4-Guanidinobutanoate <=> 4-Aminobutanoate. 4-Guanidinobutanoate + H2O <=> 4-Aminobutanoate + Urea (R01990, EC 3.5.3.7). Catalysed by guanidinobutyrase: speB (KJF94_04280).
L-Arginine <=> D-Arginine (R00567, EC 5.1.1.10). Catalysed by amino-acid racemase: KJF94_10410.
5-Guanidino-2-oxopentanoate <=> 4-Guanidinobutanal. 5-Guanidino-2-oxopentanoate <=> 4-Guanidinobutanal + CO2 (R03178, EC 4.1.1.75). Catalysed by 5-guanidino-2-oxopentanoate decarboxylase: KJF94_09170.
4-Guanidinobutanal <=> 4-Guanidinobutanoate. 4-Guanidinobutanal + NAD+ + H2O <=> 4-Guanidinobutanoate + NADH + H+ (R03177, EC 1.2.1.54). Catalysed by 4-guanidinobutyraldehyde dehydrogenase / NAD-dependent aldehyde dehydrogenase: KJF94_13680, KJF94_25735.
L-Arginine <=> 5-Guanidino-2-oxopentanoate. L-Arginine + Pyruvate <=> 5-Guanidino-2-oxopentanoate + L-Alanine (R08197, EC 2.6.1.84). Catalysed by arginine:pyruvate transaminase: KJF94_09175, KJF94_12250.
Indole <=> L-Tryptophan. L-Serine + Indole <=> L-Tryptophan + H2O (R00674, EC 4.2.1.20). Catalysed by tryptophan synthase alpha chain: trpA; tryptophan synthase beta chain: trpB.
Pyridoxal phosphate <=> Pyridoxamine phosphate. Pyridoxamine phosphate + H2O + Oxygen <=> Pyridoxal phosphate + Ammonia + Hydrogen peroxide (R00277, EC 1.4.3.5). Catalysed by pyridoxamine 5'-phosphate oxidase: pdxH.
Pyridoxamine phosphate <=> Pyridoxamine. ATP + Pyridoxamine <=> ADP + Pyridoxamine phosphate (R02493, EC 2.7.1.35). Catalysed by pyridoxine kinase: pdxY.
Tryptamine <=> Indole-3-acetaldehyde. Tryptamine + H2O + Oxygen <=> Indole-3-acetaldehyde + Ammonia + Hydrogen peroxide (R02173, EC 1.4.3.4). Catalysed by monoamine oxidase: KJF94_24565.
Thymine <=> Thymidine. Thymidine + Orthophosphate <=> Thymine + 2-Deoxy-D-ribose 1-phosphate (R01570, EC 2.4.2.2). Catalysed by purine/pyrimidine-nucleoside phosphorylase: KJF94_17640.
dTTP <=> dTMP. dTTP + H2O <=> dTMP + Diphosphate (R11323, EC 3.6.1.9, 3.6.1.-). Catalysed by nucleoside triphosphate diphosphatase: mazG; nucleoside triphosphate pyrophosphatase: maf.
dTMP <=> Thymine. dTMP + H2O <=> Thymine + 2-Deoxy-D-ribose 1-phosphate (R12956, EC 3.2.2.10). Catalysed by pyrimidine/purine-5'-nucleotide nucleosidase: KJF94_14180.
Thymidine <=> dTMP. dTMP + H2O <=> Thymidine + Orthophosphate (R01569, EC 3.1.3.5). Catalysed by 5'-nucleotidase: KJF94_16205; 5'/3'-nucleotidase: surE.
7,8-Diaminononanoate <=> 8-Amino-7-(carboxyamino)nonanoate. 7,8-Diaminononanoate + CO2 <=> 8-Amino-7-(carboxyamino)nonanoate (R12933, EC 6.3.3.3). Catalysed by dethiobiotin synthetase: bioD.
3-Hydroxypimeloyl-CoA <=> 3-Oxopimeloyl-CoA. 3-Hydroxypimeloyl-CoA + NAD+ <=> 3-Oxopimeloyl-CoA + NADH + H+ (R05305, EC 1.1.1.35). Catalysed by 3-hydroxyacyl-CoA dehydrogenase / enoyl-CoA hydratase / 3-hydroxybutyryl-CoA epimerase: KJF94_05550; 3-hydroxyacyl-CoA dehydrogenase / enoyl-CoA hydratase / 3-hydroxybutyryl-CoA epimerase / enoyl-CoA isomerase: fadB.
3-Oxopimeloyl-CoA <=> Glutaryl-CoA. 3-Oxopimeloyl-CoA + CoA <=> Glutaryl-CoA + Acetyl-CoA (R05586, EC 2.3.1.16). Catalysed by acetyl-CoA acyltransferase: fadA, KJF94_18000.
Biotin <=> Biotinyl-5'-AMP. ATP + Biotin <=> Diphosphate + Biotinyl-5'-AMP (R01074, EC 6.3.4.15). Catalysed by BirA family transcriptional regulator, biotin operon repressor / biotin---[acetyl-CoA-carboxylase] ligase: birA (KJF94_23655).
Biotinyl-5'-AMP <=> Holo-[carboxylase]. Biotinyl-5'-AMP + Apo-[carboxylase] <=> AMP + Holo-[carboxylase] (R05145, EC 6.3.4.15). Catalysed by BirA family transcriptional regulator, biotin operon repressor / biotin---[acetyl-CoA-carboxylase] ligase: birA.
(S)-Ureidoglycolate <=> Urea. (S)-Ureidoglycolate <=> Glyoxylate + Urea (R00776, EC 4.3.2.3). Catalysed by ureidoglycolate lyase: KJF94_15830.
Urea <=> Urea-1-carboxylate. ATP + Urea + HCO3- <=> ADP + Orthophosphate + Urea-1-carboxylate (R00774, EC 6.3.4.6). Catalysed by urea/guanidine carboxylase: uca (KJF94_03640).
Urea-1-carboxylate <=> CO2. Urea-1-carboxylate + H2O <=> 2 CO2 + 2 Ammonia (R00005, EC 3.5.1.54). Catalysed by allophanate hydrolase: atzF (KJF94_03635).
Urea <=> HCO3-. Urea + 2 H2O <=> HCO3- + 2 Ammonia (R13420, EC 3.5.1.5). Catalysed by urease subunit alpha: ureC (KJF94_29545); urease subunit beta: KJF94_29550; urease subunit gamma: ureA (KJF94_29565).
Starch <=> Dextrin. Starch <=> Dextrin + Maltose (R02112, EC 3.2.1.1). Catalysed by maltose alpha-D-glucosyltransferase / alpha-amylase: treS (KJF94_11940).
Maltodextrin <=> Maltose. Maltodextrin + H2O <=> Maltose (R11262, EC 3.2.1.1). Catalysed by maltose alpha-D-glucosyltransferase / alpha-amylase: treS.
Maltose <=> alpha,alpha-Trehalose (R01557, EC 5.4.99.16). Catalysed by maltose alpha-D-glucosyltransferase / alpha-amylase: treS.
Maltose <=> D-Glucose. Amylose + n D-Glucose <=> n Maltose (R05196, EC 2.4.1.25). Catalysed by 4-alpha-glucanotransferase: malQ.
O-Acetyl-L-serine <=> S-Sulfo-L-cysteine. O-Acetyl-L-serine + Thiosulfate <=> S-Sulfo-L-cysteine + Acetate (R03132, EC 2.5.1.144). Catalysed by S-sulfo-L-cysteine synthase (O-acetyl-L-serine-dependent): cysM (KJF94_19195).
Naringenin <=> Naringenin 7-O-beta-D-glucoside. Naringenin 7-O-beta-D-glucoside + H2O <=> Naringenin + beta-D-Glucose (R13081, EC 3.2.1.21). Catalysed by beta-glucosidase: bglX.
Tyramine <=> 4-Hydroxyphenylacetaldehyde. Tyramine + H2O + Oxygen <=> 4-Hydroxyphenylacetaldehyde + Ammonia + Hydrogen peroxide (R02382, EC 1.4.3.4). Catalysed by monoamine oxidase: KJF94_24565.
(S)-4-Hydroxymandelonitrile <=> Dhurrin. Dhurrin + H2O <=> (S)-4-Hydroxymandelonitrile + beta-D-Glucose (R10035, EC 3.2.1.21). Catalysed by beta-glucosidase: bglX.
Reduced FMN <=> FMN. Reduced FMN + NADP+ <=> FMN + NADPH + H+ (R05706, EC 1.5.1.38). Catalysed by FMN reductase: msuE, ssuE.
Reduced FMN <=> Dimethylbenzimidazole. Reduced FMN + Oxygen <=> Dimethylbenzimidazole + D-Erythrose 4-phosphate + H2O (R09083, EC 1.13.11.79). Catalysed by 5,6-dimethylbenzimidazole synthase: bluB (KJF94_05205).
Reduced FMN <=> Prenylated FMNH2. Dimethylallyl phosphate + Reduced FMN <=> Prenylated FMNH2 + Orthophosphate (R11225, EC 2.5.1.129). Catalysed by flavin prenyltransferase: ubiX.
Methylamine <=> Formaldehyde. Methylamine + H2O + 2 Amicyanin <=> Formaldehyde + Ammonia + 2 Reduced amicyanin + 2 H+ (R00606, EC 1.4.9.1). Catalysed by quinohemoprotein amine dehydrogenase: peaA (KJF94_17245).
Formaldehyde <=> Formate. Formaldehyde + NAD+ + H2O <=> Formate + NADH + H+ (R00604, EC 1.2.1.46). Catalysed by glutathione-independent formaldehyde dehydrogenase: fdhA (KJF94_24195).
Formaldehyde <=> S-(Hydroxymethyl)glutathione. Glutathione + Formaldehyde <=> S-(Hydroxymethyl)glutathione (R06982, EC 4.4.1.22). Catalysed by S-(hydroxymethyl)glutathione synthase: gfa (KJF94_09295).
S-(Hydroxymethyl)glutathione <=> S-Formylglutathione. S-(Hydroxymethyl)glutathione + NAD+ <=> S-Formylglutathione + NADH + H+ (R06983, EC 1.1.1.284). Catalysed by S-(hydroxymethyl)glutathione dehydrogenase / alcohol dehydrogenase: KJF94_02680.
S-Formylglutathione <=> Formate. S-Formylglutathione + H2O <=> Formate + Glutathione (R00527, EC 3.1.2.12). Catalysed by S-formylglutathione hydrolase: fghA (KJF94_02685).
5,6,7,8-Tetrahydromethanopterin + Formaldehyde <=> 5,10-Methylenetetrahydromethanopterin. 5,6,7,8-Tetrahydromethanopterin + Formaldehyde <=> 5,10-Methylenetetrahydromethanopterin + H2O (R08058, EC 4.2.1.147). Catalysed by 5,6,7,8-tetrahydromethanopterin hydro-lyase: fae (KJF94_14535).
Molybdoenzyme molybdenum cofactor <=> Guanylyl molybdenum cofactor. Molybdoenzyme molybdenum cofactor + GTP <=> Guanylyl molybdenum cofactor + Diphosphate (R11581, EC 2.7.7.77). Catalysed by molybdenum cofactor guanylyltransferase: mobA (KJF94_17690).
Dopamine <=> 3,4-Dihydroxyphenylacetaldehyde. Dopamine + H2O + Oxygen <=> 3,4-Dihydroxyphenylacetaldehyde + Ammonia + Hydrogen peroxide (R04300, EC 1.4.3.4). Catalysed by monoamine oxidase: KJF94_24565.
3-Methoxytyramine <=> 3-Methoxy-4-hydroxyphenylacetaldehyde. 3-Methoxytyramine + H2O + Oxygen <=> 3-Methoxy-4-hydroxyphenylacetaldehyde + Hydrogen peroxide + Ammonia (R04890, EC 1.4.3.4). Catalysed by monoamine oxidase: KJF94_24565.
5-Oxoproline <=> L-Glutamate. ATP + 5-Oxoproline + 2 H2O <=> ADP + Orthophosphate + L-Glutamate (R00251, EC 3.5.2.9). Catalysed by 5-oxoprolinase (ATP-hydrolysing) subunit B: pxpB (KJF94_03990).
Propanoate <=> Propanoyl-CoA. ATP + Propanoate + CoA <=> ADP + Orthophosphate + Propanoyl-CoA (R00920, EC 6.2.1.13). Catalysed by acetate---CoA ligase (ADP-forming): KJF94_09150.
Propanoate <=> Propanoyl-CoA. ATP + Propanoate + CoA <=> AMP + Diphosphate + Propanoyl-CoA (R00925, EC 6.2.1.1). Catalysed by acetyl-CoA synthetase: KJF94_11790, acs.
Agmatine <=> N-Carbamoylputrescine. Agmatine + H2O <=> N-Carbamoylputrescine + Ammonia (R01416, EC 3.5.3.12). Catalysed by agmatine deiminase: aguA (KJF94_12550), aguA (KJF94_27865).
N-Carbamoylputrescine <=> Putrescine. N-Carbamoylputrescine + H2O <=> Putrescine + CO2 + Ammonia (R01152, EC 3.5.1.53). Catalysed by N-carbamoylputrescine amidase: aguB (KJF94_27860).
4-Aminobutyraldehyde <=> 4-Aminobutanoate. 4-Aminobutyraldehyde + NADP+ + H2O <=> 4-Aminobutanoate + NADPH + H+ (R01986, EC 1.2.1.3). Catalysed by aldehyde dehydrogenase (NAD+): KJF94_14750.
4-Aminobutyraldehyde <=> 4-Aminobutanoate. 4-Aminobutyraldehyde + NAD+ + H2O <=> 4-Aminobutanoate + NADH + H+ (R02549, EC 1.2.1.19, 1.2.1.3, 1.2.1.-). Catalysed by aldehyde dehydrogenase (NAD+): KJF94_14750; aminobutyraldehyde dehydrogenase: KJF94_02270, KJF94_02295, KJF94_13860; 4-guanidinobutyraldehyde dehydrogenase / NAD-dependent aldehyde dehydrogenase: KJF94_13680, KJF94_25735.
